One subsystem of 1310.8 (emmamglass/PATHGENN), a genome-scale metabolic model of Streptococcus sobrinus: 35 reactions.
The model file names no subsystems; reactions are grouped by the subsystem or pathway that their identifiers have in BiGG, VMH, KEGG or MetaCyc, so a group may be only a fragment of its pathway.

1. phosphate transport via diffusion (extracellular to periplasm)
   Phosphate [extracellular] → Phosphate [cytosol]

2. magnesium transport in/out via permease (no H+), EC 1.A.35.-.-
   Mg [extracellular] → Mg [cytosol]

3. L-histidine transport via diffusion (extracellular to periplasm)
   L-Histidine [extracellular] → L-Histidine [cytosol]

4. tryptophan uptake
   L-Tryptophan [extracellular] → L-Tryptophan [cytosol]

5. Pantothenate transport via diffusion (extracellular to periplasm)
   PAN [extracellular] → PAN [cytosol]

6. TRANS-RXN0-240.cp
   BIOT [extracellular] → BIOT [cytosol]

7. manganese transport in via permease (no H+)
   Mn2+ [extracellular] → Mn2+ [cytosol]

8. Vitamin B6 Transport (Plasma Membrane)
   Pyridoxol [extracellular] → Pyridoxol [cytosol]

9. L-lysine transport via diffusion (extracellular to periplasm)
   L-Lysine [extracellular] → L-Lysine [cytosol]

10. Folate Transport (Plasma Membrane)
   Folate [extracellular] → Folate [cytosol]

11. L-Leucine Transport In Via Sodium Symport
   L-Leucine [extracellular] + Na+ [extracellular] → Na+ [cytosol] + L-Leucine [cytosol]

12. Trans-Rxnbwi-115362.Ce.Maizeexp.Val_Val
   L-Valine [extracellular] → L-Valine [cytosol]

13. Hypoxanthine transport via diffusion (extracellular to periplasm)
   HYXN [extracellular] → HYXN [cytosol]

14. Riboflavin permease
   Riboflavin [extracellular] → Riboflavin [cytosol]

15. L-isoleucine transport via diffusion (extracellular to periplasm)
   L-Isoleucine [extracellular] → L-Isoleucine [cytosol]

16. L-methionine transport via diffusion (extracellular to periplasm)
   L-Methionine [extracellular] → L-Methionine [cytosol]

17. -
   L-Glutamate [extracellular] + L-Proline [extracellular] → L-Glutamate [cytosol] + L-Proline [cytosol]

18. chloride (Cl-1) transport via diffusion (extracellular to periplasm)
   Cl- [extracellular] → Cl- [cytosol]

19. cytosine transport via diffusion (extracellular to periplasm)
   Cytosine [extracellular] → Cytosine [cytosol]

20. L-arginine transport via diffusion (extracellular to periplasm)
   L-Arginine [extracellular] → L-Arginine [cytosol]

21. L-tyrosine transport via diffusion (extracellular to periplasm)
   L-Tyrosine [extracellular] → L-Tyrosine [cytosol]

22. Trans-Rxnavi-26433.Ce.Brachyexp.2-Deoxyribose_2-Deoxyribose
   Thyminose [extracellular] → Thyminose [cytosol]

23. cobalt (Co+2) transport via diffusion (extracellular to periplasm)
   Co2+ [extracellular] → Co2+ [cytosol]

24. Nicotinamide Transport
   Nicotinamide [extracellular] → Nicotinamide [cytosol]

25. Potassium uptake, EC 1.A.1.-.-
   K+ [extracellular] → K+ [cytosol]

26. calcium (Ca+2) transport via diffusion (extracellular to periplasm)
   Ca2+ [extracellular] → Ca2+ [cytosol]

27. L-leucine transport via diffusion (extracellular to periplasm)
   L-Leucine [extracellular] → L-Leucine [cytosol]

28. L-cysteine transport via diffusion (extracellular to periplasm)
   L-Cysteine [extracellular] → L-Cysteine [cytosol]

29. glucose transport via diffusion (extracellular to periplasm)
   D-Glucose [extracellular] → D-Glucose [cytosol]

30. L-threonine transport via diffusion (extracellular to periplasm)
   L-Threonine [extracellular] → L-Threonine [cytosol]

31. Trans-Rxnbwi-115362.Ce.Maizeexp.Gly_Gly
   Glycine [extracellular] → Glycine [cytosol]

32. L-serine transport via diffusion (extracellular to periplasm)
   L-Serine [extracellular] → L-Serine [cytosol]

33. Trans-Rxnbwi-115362.Ce.Maizeexp.Asn_Asn
   L-Asparagine [extracellular] → L-Asparagine [cytosol]

34. L-phenylalanine transport via diffusion (extracellular to periplasm)
   L-Phenylalanine [extracellular] → L-Phenylalanine [cytosol]

35. L-glutamine transport via diffusion (extracellular to periplasm)
   L-Glutamine [extracellular] → L-Glutamine [cytosol]

Subsystem: Transport